Alkaloid biosynthesis II in Homo sapiens
Subsystem of starting_model (opencobra/cobratoolbox), a genome-scale metabolic model of Homo sapiens. It holds 5 reactions and 5 genes.

- H2O + cocaine(1+) → H+ + benzoate + ecgoninium methyl ester(1+) in the endoplasmic reticulum. Carboxylesterase (cocaine) (er) (EC 3.1.1.84), encoded by CES2.
- H2O + ecgoninium methyl ester(1+) → H+ + ecgonine + Methanol in the endoplasmic reticulum. Ecgonine methyl esterase (ER) (EC 3.1.1.-), encoded by AADAC.
- ecgonine ⇌ pseudoecgonine in the endoplasmic reticulum. Ecgonine isomerase (ER) (EC 5.1.-.-), no gene assigned.
- ATP(4-) + H+ + CoA + pseudoecgonine → AMP + Diphosphate + Pseudoecgonyl-CoA in the endoplasmic reticulum. Pseudoecgonine CoA transferase (ER), no gene assigned.
- O2 + N-methylputrescinium(2+) → Hydrogen peroxide + Ammonium + 1-methylpyrrolinium in the cytosol. N-Methylputrescine:oxygen oxidoreductase (deaminating) (EC 1.4.3.21, 1.4.3.6), encoded by (AOC1) or (AOC2) or (AOC3) or (AOC2).